A KEGG organism pathway
Organism: Lacticaseibacillus paracasei BD-II (Prokaryotes > Bacteria > Bacilli > Lacticaseibacillus)
Genes are placed on KEGG's reference pathway by orthology. The organism may not use every step.

[Genes]
  mfd (LCBD_2722): Transcription-repair coupling factor [K03723; EC 5.6.2.4]
  uvrA (LCBD_1054): Excision endonuclease subunit UvrA [K03701]
  LCBD_2822: Excision endonuclease subunit UvrA [K03701]
  LCBD_1052: Excinuclease ABC subunit B [K03702]
  uvrC (LCBD_1545): UvrABC system protein C [K03703]
  LCBD_2134: Predicted helicase [K03657; EC 5.6.2.4]
  LCBD_1193: ATP-dependent DNA helicase PcrA [K03657; EC 5.6.2.4]
  LCBD_1905: DNA polymerase I [K02335; EC 2.7.7.7]
  lig (LCBD_1194): DNA ligase [K01972; EC 6.5.1.2]
  LCBD_0281: DEAD_2 domain protein [K10844; EC 5.6.2.3]

This pathway is Nucleotide excision repair - Lacticaseibacillus paracasei BD-II.
KEGG pathway lcs03420
Class: Genetic Information Processing > Replication and repair
